Organism: Saccharomyces cerevisiae
Category: Metabolite Pathway / Metabolic

Description:
The biosynthesis of cardiolipin (CL) begins in the endoplasmic reticulum. Glycerone phosphate interacts with an NADPH resulting in the release of NADP and glycerol 3-phosphate. Glycerol 3-phosphate reacts with glycerol-3-phosphate O-acyltransferase resulting in the release of 1-acyl-sn-glycerol 3-phosphate (lysophosphatidic acid or LysoPA). The resulting compound reacts with an acyl-CoA via lysophosphatidate acyltransferase, resulting in the release of a phosphatidic acid (PA or 1,2-diacyl-sn-glycerol 3-phosphate). Phosphatidic acid is transported to the mitochondrial outer membrane. Once in, it gets transported into the mitochondrial inner membrane. The phosphatidic acid reacts with cytidine triphosphate through a phosphatidate cytidyltransferase resulting in the release of a CDP-diacylglycerol (CDP-DG). The resulting compound reacts with a glycerol 3-phosphate through a CDP-diacylglycerol-glycerol-3-phosphate 3-phosphatidyltransferase resulting in the release of cytidine monophosphate and phosphatidylglycerophosphate (PGP). PGP reacts with phosphatidylglycerophosphatase GEP4 resulting in the release of phosphatidylglycerol (PG). PG reacts with a CDP-DG through a cardiolipin synthase resulting in the release of CL and cytidine monophosphate. Cardiolipin remodelling begins with the removal of an acyl chain to form 1-monolysocardiolipin (1-MLCL) via the lipase Cld1p. This is followed by the enzyme Taz1p transferring an acyl chain from a phospholipid (e.g. phosphatidylcholine) to reform cardiolipin.

Reactions:
1. Hydrogen Ion + Glycerone phosphate + NADPH => NADP + Glycerol 3-phosphate
2. (2E)-Hexadecenoyl-CoA + Glycerol 3-phosphate => Coenzyme A + 1-palmitoylglycerol 3-phosphate; enzyme: Glycerol-3-phosphate O-acyltransferase (GPT2, SCT1)
3. Palmityl-CoA + 1-palmitoylglycerol 3-phosphate => Coenzyme A + PA(12:0/15:1(11Z)); enzyme: oleoyl-CoA: lysophosphatidate acyltransferase (LOA1, ALE1, TGL4, SLC1, TGL5)
4. Transport: PA(12:0/15:1(11Z)) [Mitochondrial Outer Membrane] => PA(12:0/15:1(11Z)) [Inner Membrane]; transporter: Ups1/Mdm35p heterodimer (UPS1, MDM35)
5. Transport: PA(12:0/15:1(11Z)) [Endoplasmic Reticulum] => PA(12:0/15:1(11Z)) [Mitochondrial Outer Membrane]; transporter: ERMES COMPLEX (MMM1, MDM12, MDM10, MDM34)
6. Cytidine triphosphate + Hydrogen Ion + PA(12:0/15:1(11Z)) => CDP-DG(12:0/15:1(11Z)) + Pyrophosphate; enzyme: Phosphatidate cytidylyltransferase (CDS1, TAM41); EC 2.7.7.41
7. CDP-DG(12:0/15:1(11Z)) + Glycerol 3-phosphate => Cytidine monophosphate + PGP(16:0/16:0) + Hydrogen Ion; enzyme: CDP-diacylglycerol--glycerol-3-phosphate 3-phosphatidyltransferase (PGS1); EC 2.7.8.5
8. Water + PGP(16:0/16:0) => PG(16:0/16:0) + Phosphate; enzyme: Phosphatidylglycerophosphatase GEP4, mitochondrial (GEP4); EC 3.1.3.27
9. PG(16:0/16:0) + CDP-DG(16:1(9Z)/25:1(9Z)) => Cytidine monophosphate + Hydrogen Ion + CL(12:0/15:1(11Z)/16:1(9Z)/25:1(9Z)); enzyme: Cardiolipin synthase (CMP-forming) (CRD1); EC 2.7.8.41
10. CL(12:0/15:1(11Z)/16:1(9Z)/25:1(9Z)) => CL(12:0/15:1(11Z)/16:1(9Z)/25:1(9Z)) (the change is not specified)
11. CL(12:0/15:1(11Z)/16:1(9Z)/25:1(9Z)) => 1-MLCL(0:0/16:0/16:0/16:0); enzyme: lipase Cldp1 (CENPK1137D_3078)
12. 1-MLCL(0:0/16:0/16:0/16:0) => 2-MLCL(16:0/16:0/16:0/0:0)
13. 2-MLCL(16:0/16:0/16:0/0:0) => 2-MLCL(16:0/16:0/16:0/0:0) (the change is not specified)
14. 2-MLCL(16:0/16:0/16:0/0:0) => CL(12:0/15:1(11Z)/16:1(9Z)/25:1(9Z)); enzyme: transacylase Taz1p (CENPK1137D_1833)

Proteins:
Glycerol-3-phosphate O-acyltransferase 2 (GPT2, P36148); Glycerol-3-phosphate O-acyltransferase 1 (SCT1, P32784); acyl-CoA:lyso-phospholipid acyltransferase (ALE1, Q08548); Probable 1-acyl-sn-glycerol-3-phosphate acyltransferase (SLC1, P33333); Lipase 4 (TGL4, P36165); Lysophosphatidic acid:oleoyl-CoA acyltransferase 1 (LOA1, Q06508); Lipase 5 (TGL5, Q12043); CDP-diacylglycerol--glycerol-3-phosphate 3-phosphatidyltransferase (PGS1, P25578); Phosphatidate cytidylyltransferase, mitochondrial (TAM41, P53230); Phosphatidylglycerophosphatase GEP4, mitochondrial (GEP4, P38812); Protein UPS1, mitochondrial (UPS1, Q05776); Mitochondrial distribution and morphology protein 34 (MDM34, P53083); Phosphatidate cytidylyltransferase (CDS1, P38221); Mitochondrial distribution and morphology protein 35 (MDM35, O60200); Maintenance of mitochondrial morphology protein 1 (MMM1, P41800); Mitochondrial distribution and morphology protein 10 (MDM10, P18409); Mitochondrial distribution and morphology protein 12 (MDM12, Q92328); Cardiolipin synthase (CMP-forming) (CRD1, Q07560); lipase Cldp1 (CENPK1137D_3078, N1P9W4); transacylase Taz1p (CENPK1137D_1833, N1NWI7)

Metabolites:
(2E)-Hexadecenoyl-CoA; 1-MLCL(0:0/16:0/16:0/16:0); 1-palmitoylglycerol 3-phosphate; 2-MLCL(16:0/16:0/16:0/0:0); CDP-DG(12:0/15:1(11Z)); CDP-DG(16:1(9Z)/25:1(9Z)); CL(12:0/15:1(11Z)/16:1(9Z)/25:1(9Z)); Coenzyme A; Cytidine monophosphate; Cytidine triphosphate; Glycerol 3-phosphate; Glycerone phosphate; Hydrogen Ion; NADP; NADPH; PA(12:0/15:1(11Z)); PG(16:0/16:0); PGP(16:0/16:0); Palmityl-CoA; Phosphate; Pyrophosphate; Water

References:
PMID 8196651, PMID 7961476, PMID 15210723, PMID 7476212, PMID 8789261, PMID 9169874, PMID 11544256, PMID 8196765, PMID 24374639, PMID 7608137, PMID 1332308, PMID 8972579, PMID 8203164

Pathway: Cardiolipin Biosynthesis CL(12:0/15:1(11Z)/16:1(9Z)/25:1(9Z)) (SMP0006194, PW006992)